Drug metabolism - other enzymes in Nocardia nova
Subsystem of 37330.24 (emmamglass/ProbioticsAndWomensHealth), a genome-scale metabolic model of Nocardia nova. It holds 12 reactions and 18 genes.
The model file names no subsystems; reactions are grouped by the subsystem or pathway that their identifiers have in BiGG, VMH, KEGG or MetaCyc, so a group may be only a fragment of its pathway.
Gene identifiers with a prefix, such as god:GKZ92_11520, appear to be sequence matches in KEGG and can belong to other species.

- 2-Fluoro-3-ureidopropionic acid + H2O + 2 H+ => alpha-Fluoro-beta-alanine + CO2 + NH3 in the cytosol. alpha-fluoro-beta-ureidopropionic acid amidohydrolase (EC 3.5.1.6), encoded by god:GKZ92_11520.
- 5-Fluorouridine + ATP <=> 5-Fluorouridine monophosphate + ADP + H+ in the cytosol. ATP:5-fluorouridine 5'-phosphotransferase (EC 2.7.1.48), encoded by brz:CFK38_08325 or brr:C1N80_08300 or celz:E5225_04875.
- Acetylhydrazine + Acetyl-CoA => Diacetylhydrazine + CoA in the cytosol. acetyl-CoA:acetylhydrazine N-acetyltransferase (EC 2.3.1.5), encoded by myn:MyAD_02825.
- Isoniazid + Acetyl-CoA => N-Acetylisoniazid + CoA in the cytosol. acetyl-CoA: isoniazid N-acetyltransferase (EC 2.3.1.5), encoded by myn:MyAD_02825.
- 5'-Deoxy-5-fluorocytidine + H2O + H+ <=> Doxifluridine + NH3 in the cytosol. 5'-deoxy-5-fluorocytidine aminohydrolase (EC 3.5.4.5), encoded by dau:Daud_2046 or nno:NONO_c11150.
- 6-Methylmercaptopurine + PRPP <=> 6-Methylthioinosine-5'-monophosphate + PPi + H+ in the cytosol. 6-Methylthiopurine 5'-Monophosphate Ribonucleotide:Diphosphate Phospho-D-Ribosyltransferase (EC 2.4.2.8), encoded by nno:NONO_c04180.
- Mercaptopurine + PRPP <=> 6-Thioinosine 5'-monophosphate + PPi + H+ in the cytosol. 6-Thioinosine 5'-Monophosphate:Diphosphate Phospho-D-Ribosyltransferase (EC 2.4.2.8), encoded by nno:NONO_c04180.
- 6-Thioinosine 5'-monophosphate + H2O + NAD <=> 6-Thioxanthine 5'-monophosphate + NADH + H+ in the cytosol. 6-thioinosine 5'-monophosphate:NAD+ oxidoreductase (EC 1.1.1.205), encoded by cau:Caur_0616 or nno:NONO_c10260 or mig:Metig_1011 or nno:NONO_c10270 or tce:A3L02_01325 or thy:A3L12_03170 or nno:NONO_c32300 or halp:DOS48_04445.
- H2O + ATP + L-Glutamine + 6-Thioxanthine 5'-monophosphate <=> 6-Thioguanosine monophosphate + PPi + AMP + L-Glutamate + 3 H+ in the cytosol. 6-Thioxanthine 5'-Monophosphate:L-Glutamine Amido-Ligase (Amp-Forming) (EC 6.3.5.2), encoded by nno:NONO_c10290.
- Thioguanine + PRPP <=> PPi + H+ + 6-Thioguanosine monophosphate in the cytosol. 6-Thioguanosine Monophosphate:Diphosphate Phospho-D-Ribosyltransferase (EC 2.4.2.8), encoded by nno:NONO_c04180.
- 5-FU + 5-Deoxyribose-1-phosphate => Phosphate + Doxifluridine in the cytosol. 5'-deoxy-5-fluorouridine:phosphate deoxy-alpha-D-ribosyltransferase (EC 2.4.2.4), encoded by nno:NONO_c11160.
- deoxyribose-1-phosphate + 5-FU => Floxuridine + Phosphate in the cytosol. 5-fluorodeoxyuridine:phosphate deoxy-alpha-D-ribosyltransferase (EC 2.4.2.4), encoded by nno:NONO_c11160.

Genes: cau:Caur_0616, nno:NONO_c10260, mig:Metig_1011, nno:NONO_c10270, tce:A3L02_01325, thy:A3L12_03170, nno:NONO_c32300, halp:DOS48_04445, god:GKZ92_11520, brz:CFK38_08325, brr:C1N80_08300, celz:E5225_04875, myn:MyAD_02825, nno:NONO_c10290, dau:Daud_2046, nno:NONO_c11150, nno:NONO_c04180, nno:NONO_c11160